AGORA2 Ruminococcus bicirculans ERR1022485, a genome-scale metabolic model of Ruminococcus bicirculans ERR1022485: subsystems with one or two reactions

Biotin metabolism
1. biotin-carboxyl-carrier-protein:carbon-dioxide ligase (ADP-forming)
   Holocarboxylase (biotin covalent bound to Lys residue of apoC) + ATP + Bicarbonate -> ADP + Carboxybiotin-carboxyl-carrier protein + H+ + phosphate  (cytosol)
   Genes: ERR1022485.contigs.RAST.CDS.1176 and ERR1022485.contigs.RAST.CDS.2088 and unknown gene and ERR1022485.contigs.RAST.CDS.2086

Benzoate degradation
1. 4-carboxymuconolactone decarboxylase, EC 4.1.1.44
   2-Carboxy-2,5-dihydro-5-oxofuran-2-acetate + H+ -> 5-Oxo-4,5-dihydrofuran-2-acetate + CO2  (cytosol)
   Genes: ERR1022485.contigs.RAST.CDS.1216

Nucleotide sugar metabolism
1. Glucose-1-Phosphate Thymidylyltransferase, EC 2.7.7.24
   dTTP + D-Glucose 1-phosphate + H+ -> dTDP-glucose(2-) + Diphosphate  (cytosol)
   Genes: ERR1022485.contigs.RAST.CDS.737
2. DTDPglucose 4, 6-Dehydratase, EC 4.2.1.46
   dTDP-glucose(2-) -> dTDP-4-dehydro-6-deoxy-alpha-D-glucose(2-) + H2O  (cytosol)
   Genes: ERR1022485.contigs.RAST.CDS.736

tRNA Charging
1. glutamyl-tRNA reductase, EC 1.2.1.70
   L-Glutamyl-tRNA(Glu) + H+ + NADPH -> L-Glutamate 1-semialdehyde + NADP+ + tRNA (Glu)  (cytosol)
   Genes: ERR1022485.contigs.RAST.CDS.952
2. Glutamyl-tRNA synthetase, EC 6.1.1.17
   ATP + L-glutamate + tRNA (Glu) -> AMP + L-Glutamyl-tRNA(Glu) + Diphosphate  (cytosol)
   Genes: ERR1022485.contigs.RAST.CDS.890

Miscellaneous
1. Carboxylic Acid Dissociation, EC 4.2.1.1
   CO2 + H2O <-> H+ + Bicarbonate  (cytosol)

Squalene and cholesterol synthesis
1. Isopentenyl-Diphosphate D-Isomerase, EC 5.3.3.2
   Isopentenyl diphosphate <-> Dimethylallyl diphosphate  (cytosol)

Oxidative phosphorylation
1. Inorganic Diphosphatase, EC 3.6.1.1
   H2O + Diphosphate -> H+ + 2 phosphate  (cytosol)
   Genes: ERR1022485.contigs.RAST.CDS.430

Pentose and glucuronate interconversions
1. L-ribulose-phosphate 4-epimerase, EC 5.1.3.4
   L-Ribulose 5-phosphate <-> D-xylulose 5-phosphate(2-)  (cytosol)
   Genes: ERR1022485.contigs.RAST.CDS.1667
2. xylose isomerase, EC 5.3.1.5
   aldehydo-D-xylose <-> D-xylulose  (cytosol)
   Genes: ERR1022485.contigs.RAST.CDS.911

ROS detoxification
1. hydrogen peroxide reductase (thioredoxin), EC 1.11.1.7
   Hydrogen peroxide + Reduced thioredoxin -> 2 H2O + Oxidized thioredoxin  (cytosol)
   Genes: ERR1022485.contigs.RAST.CDS.2022 or ERR1022485.contigs.RAST.CDS.2067

Sulfur metabolism
1. Thioredoxin reductase (EC 1.8.1.9)
   H+ + NADPH + Oxidized thioredoxin <-> NADP+ + Reduced thioredoxin  (cytosol)
   Genes: ERR1022485.contigs.RAST.CDS.2017